# Nitrogen cycle - Shigella dysenteriae 1617 (serotype 1)
KEGG pathway sdz01310
Organism: Shigella dysenteriae 1617 (serotype 1) (Prokaryotes > Bacteria > Enterobacteria > Shigella)
Genes are placed on KEGG's reference pathway by orthology. The organism may not use every step.
Class: Pathway map

Dissimilatory nitrate reduction, nitrate => ammonia (module M00530, complete in this genome)
(1) Nitrate => Nitrite. Nitrite + Acceptor + H2O <=> Nitrate + Reduced acceptor (R00798, EC 1.7.99.-). Catalysed by nitrate reductase / nitrite oxidoreductase, alpha subunit: Asd1617_01681, Asd1617_02209; nitrate reductase / nitrite oxidoreductase, beta subunit: Asd1617_01682, Asd1617_02211; nitrate reductase gamma subunit: Asd1617_01684, Asd1617_02214; nitrate reductase (cytochrome): Asd1617_01100; nitrate reductase (cytochrome), electron transfer subunit: Asd1617_01104. Alternatively: Nitrate + Hydroquinone <=> Nitrite + Quinone + H2O (R09497, EC 1.7.5.1). Catalysed by nitrate reductase / nitrite oxidoreductase, alpha subunit: Asd1617_01681, Asd1617_02209; nitrate reductase / nitrite oxidoreductase, beta subunit: Asd1617_01682, Asd1617_02211; nitrate reductase gamma subunit: Asd1617_01684, Asd1617_02214. Alternatively: 2 Ferrocytochrome + Nitrate <=> 2 Ferricytochrome + Nitrite + H2O (R03071, EC 1.9.6.1). Catalysed by nitrate reductase (cytochrome): Asd1617_01100.
(2) Nitrite => Ammonia. Ammonia + 3 NAD+ + 2 H2O <=> Nitrite + 3 NADH + 3 H+ (R00787, EC 1.7.1.15). Catalysed by nitrite reductase (NADH) large subunit: Asd1617_04652; nitrite reductase (NADH) small subunit: Asd1617_04653.

Modules complete in this genome
  Dissimilatory nitrate reduction, nitrate => ammonia (M00530)
